Gut microbiome atlas model msp_0161: Nitrogen metabolism
Organism: [Eubacterium] sp. CAG:248 (metagenomic species pangenome msp_0161)
8 reactions.
The model file names no subsystems; reactions are grouped by the subsystem or pathway that their identifiers have in BiGG, VMH, KEGG or MetaCyc, so a group may be only a fragment of its pathway.

1. Carbonic acid hydro-lyase, EC 4.2.1.1
   H+ + H2CO3 <-> H2O + CO2  (cytosol)

2. Ammonia:(acceptor) oxidoreductase, EC 1.7.1.10, 1.7.99.1
   NADH + 2 H+ + Hydroxylamine -> H2O + NAD + NH3  (cytosol)

3. ATP:carbamate phosphotransferase, EC 2.7.2.2
   ADP + Carbamoylphosphate -> ATP + H+ + Carbamate  (cytosol)

4. reduced ferredoxin:dinitrogen oxidoreductase (ATP-hydrolysing), EC 1.18.6.1
   16 H2O + 16 ATP + N2 + 8 Reducedferredoxin <-> 16 ADP + 16 Phosphate + 2 NH3 + 6 H+ + 8 Oxidizedferredoxin + H2  (cytosol)

5. ammonium-hydroxide:NADP+ oxidoreductase, EC 1.7.1.4
   H2O + 3 NAD + NH4OH -> 3 NADH + 3 H+ + Nitrite  (cytosol)

6. Ferrocytochrome-c:oxygen oxidoreductase, EC 1.7.2.1
   2 H+ + Nitrite + Cytochrome c2+ -> H2O + Cytochrome c3+ + NO  (cytosol)

7. ammonia:ferricytochrome-c oxidoreductase, EC 1.7.2.2
   2 H2O + NH3 + 6 Cytochrome c3+ -> 8 H+ + Nitrite + 6 Cytochrome c2+  (cytosol)

8. ethylnitronate:oxygen 2-oxidoreductase (nitrite-forming), EC 1.13.12.16
   O2 + FMNH2 + Ethylnitronate -> H2O + FMN + Acetaldehyde + Nitrite  (cytosol)